A KEGG organism pathway
Organism: Altererythrobacter epoxidivorans (Prokaryotes > Bacteria > Alphaproteobacteria > Altererythrobacter)
Derived from the reference map by orthology, which does not show that the pathway is active here.

## Reaction sequence 1
1. D-Fructose 6-phosphate => D-Glucosamine 6-phosphate. L-Glutamine + D-Fructose 6-phosphate <=> L-Glutamate + D-Glucosamine 6-phosphate (R00768, EC 2.6.1.16). Catalysed by glutamine---fructose-6-phosphate transaminase (isomerizing): AMC99_01727.
2. D-Glucosamine 6-phosphate => alpha-D-Glucosamine 1-phosphate. alpha-D-Glucosamine 1-phosphate <=> D-Glucosamine 6-phosphate (R02060, EC 5.4.2.10). Catalysed by phosphoglucosamine mutase: AMC99_00304.
3. alpha-D-Glucosamine 1-phosphate => N-Acetyl-alpha-D-glucosamine 1-phosphate. Acetyl-CoA + alpha-D-Glucosamine 1-phosphate <=> CoA + N-Acetyl-alpha-D-glucosamine 1-phosphate (R05332, EC 2.3.1.157). Catalysed by bifunctional UDP-N-acetylglucosamine pyrophosphorylase / glucosamine-1-phosphate N-acetyltransferase: AMC99_01672.
4. N-Acetyl-alpha-D-glucosamine 1-phosphate => UDP-N-acetyl-alpha-D-glucosamine. UTP + N-Acetyl-alpha-D-glucosamine 1-phosphate <=> Diphosphate + UDP-N-acetyl-alpha-D-glucosamine (R00416, EC 2.7.7.23). Catalysed by bifunctional UDP-N-acetylglucosamine pyrophosphorylase / glucosamine-1-phosphate N-acetyltransferase: AMC99_01672.
5. UDP-N-acetyl-alpha-D-glucosamine => UDP-N-acetyl-3-(1-carboxyvinyl)-D-glucosamine. Phosphoenolpyruvate + UDP-N-acetyl-alpha-D-glucosamine <=> UDP-N-acetyl-3-(1-carboxyvinyl)-D-glucosamine + Orthophosphate (R00660, EC 2.5.1.7). Catalysed by UDP-N-acetylglucosamine 1-carboxyvinyltransferase: AMC99_02396.
6. UDP-N-acetyl-3-(1-carboxyvinyl)-D-glucosamine => UDP-N-acetylmuramate. UDP-N-acetylmuramate + NAD+ <=> UDP-N-acetyl-3-(1-carboxyvinyl)-D-glucosamine + NADH + H+ (R03191, EC 1.3.1.98). Catalysed by UDP-N-acetylmuramate dehydrogenase: AMC99_01863. Alternatively: UDP-N-acetylmuramate + NADP+ <=> UDP-N-acetyl-3-(1-carboxyvinyl)-D-glucosamine + NADPH + H+ (R03192, EC 1.3.1.98). Catalysed by UDP-N-acetylmuramate dehydrogenase: AMC99_01863.

## Reaction sequence 2
1. D-Glucose 1-phosphate => dTDP-glucose. dTTP + D-Glucose 1-phosphate <=> Diphosphate + dTDP-glucose (R02328, EC 2.7.7.24). Catalysed by glucose-1-phosphate thymidylyltransferase: AMC99_02599.
2. dTDP-glucose => dTDP-4-oxo-6-deoxy-D-glucose. dTDP-glucose <=> dTDP-4-oxo-6-deoxy-D-glucose + H2O (R06513, EC 4.2.1.46). Catalysed by dTDP-glucose 4,6-dehydratase: AMC99_02601.
3. dTDP-4-oxo-6-deoxy-D-glucose <=> dTDP-4-dehydro-beta-L-rhamnose (R06514, EC 5.1.3.13). Catalysed by dTDP-4-dehydrorhamnose 3,5-epimerase: AMC99_02602.
4. dTDP-4-dehydro-beta-L-rhamnose => dTDP-L-rhamnose. dTDP-L-rhamnose + NADP+ <=> dTDP-4-dehydro-beta-L-rhamnose + NADPH + H+ (R02777, EC 1.1.1.133). Catalysed by dTDP-4-dehydrorhamnose reductase: AMC99_02600.

## Reaction sequence 3
1. D-Fructose 6-phosphate <=> D-Mannose 6-phosphate. D-Mannose 6-phosphate <=> D-Fructose 6-phosphate (R00772, EC 5.3.1.8). Catalysed by mannose-6-phosphate isomerase: AMC99_02171.
2. D-Mannose 6-phosphate <=> D-Mannose 1-phosphate (R01818, EC 5.4.2.8). Catalysed by phosphomannomutase: AMC99_02675.
3. D-Mannose 1-phosphate => GDP-mannose. GTP + D-Mannose 1-phosphate <=> Diphosphate + GDP-mannose (R00885, EC 2.7.7.13). Catalysed by mannose-1-phosphate guanylyltransferase: AMC99_02211.

## Reaction sequence 4
1. UDP-glucose => UDP-glucuronate. UDP-glucose + H2O + 2 NAD+ <=> UDP-glucuronate + 2 NADH + 2 H+ (R00286, EC 1.1.1.22). Catalysed by UDPglucose 6-dehydrogenase: AMC99_01986.
2. UDP-glucuronate <=> UDP-D-galacturonate (R01385, EC 5.1.3.6). Catalysed by UDP-glucuronate 4-epimerase: AMC99_02596.

## Reaction sequence 5
1. UDP-N-acetyl-alpha-D-glucosamine <=> UDP-N-acetyl-D-mannosamine (R00420, EC 5.1.3.14). Catalysed by UDP-N-acetylglucosamine 2-epimerase (non-hydrolysing): AMC99_00183.
2. UDP-N-acetyl-D-mannosamine => UDP-N-acetyl-D-mannosaminouronate. UDP-N-acetyl-D-mannosamine + 2 NAD+ + H2O <=> UDP-N-acetyl-D-mannosaminouronate + 2 NADH + 2 H+ (R03317, EC 1.1.1.336). Catalysed by UDP-N-acetyl-D-mannosaminuronic acid dehydrogenase: AMC99_00184.

## Reaction sequence 6 (genes listed for only part of it)
1. alpha-D-Glucose => alpha-D-Glucose 6-phosphate. ATP + alpha-D-Glucose <=> ADP + alpha-D-Glucose 6-phosphate (R01786, EC 2.7.1.2). Catalysed by glucokinase: AMC99_02036.
2. alpha-D-Glucose 6-phosphate => D-Glucose 1-phosphate. Reaction R00959. No gene is listed for this step.
3. D-Glucose 1-phosphate => UDP-glucose. UTP + D-Glucose 1-phosphate <=> Diphosphate + UDP-glucose (R00289, EC 2.7.7.9). Catalysed by UTP--glucose-1-phosphate uridylyltransferase: AMC99_02397.

## Reaction sequence 7 (genes listed for only part of it)
1. UDP-N-acetyl-alpha-D-glucosamine => UDP-N-acetyl-2-amino-2-deoxy-D-glucuronate. UDP-N-acetyl-alpha-D-glucosamine + 2 NAD+ + H2O <=> UDP-N-acetyl-2-amino-2-deoxy-D-glucuronate + 2 NADH + 2 H+ (R00421, EC 1.1.1.136). Catalysed by UDP-N-acetyl-D-glucosamine/UDP-N-acetyl-D-galactosamine dehydrogenase: AMC99_02613.
2. UDP-N-acetyl-2-amino-2-deoxy-D-glucuronate <=> UDP-N-acetyl-D-galactosaminuronic acid. Reaction R08706. No gene is listed for this step.
3. From the substrate of step 1: UDP-N-acetyl-alpha-D-glucosamine <=> UDP-N-acetyl-D-galactosamine. Reaction R00418. No gene is listed for this step.
4. UDP-N-acetyl-D-galactosamine => UDP-N-acetyl-D-galactosaminuronic acid. UDP-N-acetyl-D-galactosamine + 2 NAD+ + H2O <=> UDP-N-acetyl-D-galactosaminuronic acid + 2 NADH + 2 H+ (R06894, EC 1.1.1.-). Catalysed by UDP-N-acetyl-D-glucosamine/UDP-N-acetyl-D-galactosamine dehydrogenase: AMC99_02613.

## Reaction sequence 8 (genes listed for only part of it)
1. 1,6-Anhydro-N-acetyl-beta-muramate => N-Acetylmuramic acid 6-phosphate. Reaction R12755. No gene is listed for this step.
2. N-Acetylmuramic acid 6-phosphate => N-Acetylmuramate. Reaction R11785. No gene is listed for this step.
3. N-Acetylmuramate => N-Acetylmuramic acid alpha-1-phosphate. N-Acetylmuramate + ATP <=> N-Acetylmuramic acid alpha-1-phosphate + ADP (R11024, EC 2.7.1.221). Catalysed by N-acetylmuramate 1-kinase: AMC99_00949.
4. N-Acetylmuramic acid alpha-1-phosphate => UDP-N-acetylmuramate. N-Acetylmuramic acid alpha-1-phosphate + UTP <=> UDP-N-acetylmuramate + Diphosphate (R11025, EC 2.7.7.99). Catalysed by N-acetyl-alpha-D-muramate 1-phosphate uridylyltransferase: AMC99_00950.

## Further reactions
UDP-glucose <=> UDP-alpha-D-galactose (R00291, EC 5.1.3.2). Catalysed by UDP-glucose 4-epimerase: AMC99_00209.
alpha-D-Glucose 6-phosphate <=> D-Fructose 6-phosphate (R13199, EC 5.3.1.9). Catalysed by glucose-6-phosphate isomerase: AMC99_00912.
N-Acetyl-D-glucosamine => N-Acetyl-alpha-D-glucosamine 1-phosphate. N-Acetyl-D-glucosamine + ATP <=> N-Acetyl-alpha-D-glucosamine 1-phosphate + ADP (R08968, EC 2.7.1.162, 2.7.1.-). Catalysed by N-acetylmuramate 1-kinase: AMC99_00949.

The pathway described above: Biosynthesis of nucleotide sugars - Altererythrobacter epoxidivorans
KEGG pathway aep01250
Class: Pathway map

## Modules complete in this genome
dTDP-L-Rha biosynthesis, Glc-1P => dTDP-L-Rha (M00793)
UDP-GlcNAc biosynthesis, prokaryotes, Fru-6P => UDP-GlcNAc (M00909)
UDP-MurNAc biosynthesis, Fru-6P => UDP-MurNAc (M00995)
UDP-GlcA/GalA biosynthesis, UDP-Glc => UDP-GlcA => UDP-GalA (M00999)
UDP-ManNAcA biosynthesis, UDP-GlcNAc => UDP-ManNAcA (M01014)
GDP-Man biosynthesis, Fru-6P => GDP-Man (M01000)
